Organism: Homo sapiens
Category: Metabolite Pathway / Metabolic

Summary:
A triglyceride (TG, triacylglycerol, TAG, or triacylglyceride) is an ester derived from glycerol and three fatty acids. Triglycerides are the main constituents of body fat in humans and other animals, as well as vegetable fat. They are also present in the blood to enable the bidirectional transference of adipose fat and blood glucose from the liver, and are a major component of human skin oils. (Wikipedia) De novo biosynthesis of triglycerides is also known as the phosphatidic acid pathway, and it is mainly associated with the liver and adipose tissue. All membrane-localized enzymes are coloured dark green in the image. First, dihydroxyacetone phosphate (or glycerone phosphate) from glycolysis is used by the cytosolic enzyme glycerol-3-phosphate dehydrogenase [NAD(+)] to synthesize sn-glycerol 3-phosphate. Second, the mitochondrial outer membrane enzyme glycerol-3-phosphate acyltransferase esterifies an acyl-group to the sn-1 position of sn-glycerol 3-phosphate to form 1-acyl-sn-glycerol 3-phosphate (lysophosphatidic acid or LPA). The next three steps are localized to the endoplasmic reticulum membrane. The enzyme 1-acyl-sn-glycerol-3-phosphate acyltransferase converts LPA into phosphatidic acid (1,2-diacyl-sn-glycerol 3-phosphate) by esterifying an acyl-group to the sn-2 position of the glycerol backbone. Next, magnesium-dependent phosphatidate phosphatase catalyzes the conversion of phosphatidic acid into diacylglycerol. Last, the enzyme diacylglycerol O-acyltransferase synthesizes triacylglycerol from diacylglycerol and a fatty acyl-CoA.

Steps:
1. NADH + Dihydroxyacetone phosphate + Hydrogen Ion => NAD + Glycerol 3-phosphate; enzyme: Glycerol-3-phosphate dehydrogenase [NAD(+)], cytoplasmic (GPD1)
2. Isodocosanoyl-CoA + Glycerol 3-phosphate => Coenzyme A + LPA(i-22:0/0:0); enzyme: Glycerol-3-phosphate acyltransferase 1, mitochondrial (GPAM)
3. Isotetracosanoyl-CoA + LPA(i-22:0/0:0) => Coenzyme A + PA(i-22:0/i-24:0); enzyme: 1-acyl-sn-glycerol-3-phosphate acyltransferase alpha (AGPAT1)
4. Water + PA(i-22:0/i-24:0) => DG(i-22:0/i-24:0/0:0) + Phosphate; enzyme: Phosphatidate phosphatase LPIN1 (LPIN1)
5. DG(i-22:0/i-24:0/0:0) + Pentadecanoyl-CoA => Coenzyme A + TG(i-22:0/i-24:0/15:0); enzyme: Diacylglycerol O-acyltransferase 1 (DGAT1)

Linked pathways:
Glycolysis via Dihydroxyacetone phosphate

Proteins:
Glycerol-3-phosphate acyltransferase 1, mitochondrial (GPAM, Q9HCL2); Glycerol-3-phosphate dehydrogenase [NAD(+)], cytoplasmic (GPD1, P21695); 1-acyl-sn-glycerol-3-phosphate acyltransferase alpha (AGPAT1, Q99943); Diacylglycerol O-acyltransferase 1 (DGAT1, O75907); Phosphatidate phosphatase LPIN1 (LPIN1, Q14693)

Metabolites:
Coenzyme A; DG(i-22:0/i-24:0/0:0); Dihydroxyacetone phosphate; Glycerol 3-phosphate; Hydrogen Ion; Isodocosanoyl-CoA; Isotetracosanoyl-CoA; LPA(i-22:0/0:0); NAD; NADH; PA(i-22:0/i-24:0); Pentadecanoyl-CoA; Phosphate; TG(i-22:0/i-24:0/15:0); Water

References:
PMID 18238778, PMID 21873652, PMID 16214399, PMID 8944226, PMID 24549054, PMID 7772607, PMID 14702039, PMID 17974005

Pathway: De Novo Triacylglycerol Biosynthesis TG(i-22:0/i-24:0/15:0) (SMP0042425, PW043329)